A KEGG organism pathway
Organism: Methylobacterium sp. AMS5 (Prokaryotes > Bacteria > Alphaproteobacteria > Methylobacterium)
Projected from a reference pathway through KEGG orthologs, so not all of it need apply to this organism.

## Reaction sequence 1 (genes listed for only part of it)
Step 1: L-Aspartate => 4-Phospho-L-aspartate. ATP + L-Aspartate <=> ADP + 4-Phospho-L-aspartate (R00480, EC 2.7.2.4). Catalysed by aspartate kinase: Y590_03800.
Step 2: 4-Phospho-L-aspartate => L-Aspartate 4-semialdehyde. L-Aspartate 4-semialdehyde + Orthophosphate + NADP+ <=> 4-Phospho-L-aspartate + NADPH + H+ (R02291, EC 1.2.1.11). Catalysed by aspartate-semialdehyde dehydrogenase: Y590_12985.
Step 3: L-Aspartate 4-semialdehyde <=> L-Homoserine. L-Homoserine + NAD+ <=> L-Aspartate 4-semialdehyde + NADH + H+ (R01773, EC 1.1.1.3). Catalysed by homoserine dehydrogenase: Y590_09365. Alternatively: L-Homoserine + NADP+ <=> L-Aspartate 4-semialdehyde + NADPH + H+ (R01775, EC 1.1.1.3). Catalysed by homoserine dehydrogenase: Y590_09365.
Step 4: L-Homoserine <=> O-Succinyl-L-homoserine. Succinyl-CoA + L-Homoserine <=> CoA + O-Succinyl-L-homoserine (R01777, EC 2.3.1.46). Catalysed by homoserine O-acetyltransferase/O-succinyltransferase: Y590_08410, Y590_16560, Y590_20265; homoserine O-succinyltransferase/O-acetyltransferase: Y590_23570.
Step 5: O-Succinyl-L-homoserine => L-Cystathionine. O-Succinyl-L-homoserine + L-Cysteine <=> L-Cystathionine + Succinate (R03260, EC 2.5.1.48). Catalysed by cystathionine gamma-synthase: Y590_13800.
Step 6: From the product of step 3: L-Homoserine => O-Phospho-L-homoserine. Reaction R01771. No gene is listed for this step.
Step 7: O-Phospho-L-homoserine => L-Cystathionine. Reaction R13363. No gene is listed for this step.
Step 8: L-Cystathionine => L-Homocysteine. L-Cystathionine + H2O <=> L-Homocysteine + Ammonia + Pyruvate (R01286, EC 4.4.1.13). Catalysed by cysteine-S-conjugate beta-lyase: Y590_21235.
Step 9: L-Homocysteine => L-Methionine. 5-Methyltetrahydrofolate + L-Homocysteine <=> Tetrahydrofolate + L-Methionine (R00946, EC 2.1.1.13). Catalysed by 5-methyltetrahydrofolate--homocysteine methyltransferase: Y590_07490.

## Reaction sequence 2
Step 1: L-Serine <=> O-Acetyl-L-serine. L-Serine + Acetyl-CoA <=> O-Acetyl-L-serine + CoA (R00586, EC 2.3.1.30). Catalysed by serine O-acetyltransferase: Y590_04840, cysE (Y590_10100).
Step 2: O-Acetyl-L-serine + Hydrogen sulfide => L-Cysteine. O-Acetyl-L-serine + Hydrogen sulfide <=> L-Cysteine + Acetate (R00897, EC 2.5.1.47). Catalysed by cysteine synthase: Y590_03875, Y590_06440.

## Reaction sequence 3 (genes listed for only part of it)
Step 1: L-Methionine => S-Adenosyl-L-methionine. Orthophosphate + Diphosphate + S-Adenosyl-L-methionine <=> ATP + L-Methionine + H2O (R00177, EC 2.5.1.6). Catalysed by S-adenosylmethionine synthetase: Y590_16170.
Step 2: S-Adenosyl-L-methionine => S-Adenosyl-L-homocysteine. S-Adenosyl-L-methionine + DNA cytosine <=> S-Adenosyl-L-homocysteine + 5-Methylcytosine in DNA (R04858, EC 2.1.1.37). Catalysed by DNA (cytosine-5)-methyltransferase 1: Y590_22330.
Step 3: S-Adenosyl-L-homocysteine => L-Homocysteine. S-Adenosyl-L-homocysteine + H2O <=> Adenosine + L-Homocysteine (R00192, EC 3.13.2.1). Catalysed by adenosylhomocysteinase: Y590_22600.
Step 4: L-Serine + L-Homocysteine => L-Cystathionine. Reaction R01290. No gene is listed for this step.

## Further reactions
* 5'-Methylthioadenosine => S-Methyl-5-thio-D-ribose 1-phosphate. 5'-Methylthioadenosine + Orthophosphate <=> Adenine + S-Methyl-5-thio-D-ribose 1-phosphate (R01402, EC 2.4.2.28). Catalysed by 5'-methylthioadenosine phosphorylase: Y590_12150; purine-nucleoside/S-methyl-5'-thioadenosine phosphorylase / adenosine deaminase: Y590_13935.
* S-Methyl-5-thio-D-ribose 1-phosphate <=> S-Methyl-5-thio-D-ribulose 1-phosphate (R04420, EC 5.3.1.23). Catalysed by methylthioribose-1-phosphate isomerase: Y590_02365.
* Methanethiol => L-Methionine. O-Acetyl-L-homoserine + Methanethiol <=> L-Methionine + Acetate (R00651, EC 2.5.1.49). Catalysed by O-acetylhomoserine (thiol)-lyase: Y590_12130, Y590_15360, Y590_23565.
* L-Homoserine => O-Acetyl-L-homoserine. Acetyl-CoA + L-Homoserine <=> CoA + O-Acetyl-L-homoserine (R01776, EC 2.3.1.31). Catalysed by homoserine O-acetyltransferase/O-succinyltransferase: Y590_08410, Y590_16560, Y590_20265; homoserine O-succinyltransferase/O-acetyltransferase: Y590_23570.
* O-Acetyl-L-homoserine => L-Homocysteine. O-Acetyl-L-homoserine + Hydrogen sulfide <=> L-Homocysteine + Acetate (R01287, EC 2.5.1.49). Catalysed by O-acetylhomoserine (thiol)-lyase: Y590_12130, Y590_15360, Y590_23565.
* O-Acetyl-L-homoserine => L-Homocysteine. O-Acetyl-L-homoserine + Thiosulfate + Thioredoxin + H+ <=> L-Homocysteine + Sulfite + Thioredoxin disulfide + Acetate (R02026). Catalysed by cystathionine gamma-synthase: Y590_13800; O-acetylhomoserine (thiol)-lyase: Y590_12130, Y590_15360, Y590_23565.
* O-Acetyl-L-homoserine => L-Cystathionine. O-Acetyl-L-homoserine + L-Cysteine <=> L-Cystathionine + Acetate (R03217, EC 2.5.1.48). Catalysed by cystathionine gamma-synthase: Y590_13800.
* O-Succinyl-L-homoserine => 2-Oxobutanoate. O-Succinyl-L-homoserine + H2O <=> 2-Oxobutanoate + Succinate + Ammonia (R00999, EC 2.5.1.48). Catalysed by cystathionine gamma-synthase: Y590_13800.
* 2-Oxobutanoate <=> (S)-2-Aminobutanoate. (S)-2-Aminobutanoate + 2-Oxoglutarate <=> 2-Oxobutanoate + L-Glutamate (R10991, EC 2.6.1.42). Catalysed by branched-chain amino acid aminotransferase: Y590_12360, Y590_19420, Y590_23555.
* (S)-2-Aminobutanoate => gamma-L-Glutamyl-L-2-aminobutyrate. ATP + L-Glutamate + (S)-2-Aminobutanoate <=> ADP + Orthophosphate + gamma-L-Glutamyl-L-2-aminobutyrate (R10993, EC 6.3.2.2). Catalysed by glutamate---cysteine ligase: Y590_03455.
* O-Succinyl-L-homoserine => L-Homocysteine. O-Succinyl-L-homoserine + Hydrogen sulfide <=> L-Homocysteine + Succinate (R01288, EC 2.5.1.48). Catalysed by cystathionine gamma-synthase: Y590_13800.
* L-Cysteine <=> Pyruvate. L-Cysteine + H2O <=> Hydrogen sulfide + Pyruvate + Ammonia (R00782, EC 4.4.1.13, 4.4.1.28). Catalysed by cysteine-S-conjugate beta-lyase: Y590_21235; L-cysteine desulfidase: Y590_04800.
* 3-Sulfino-L-alanine => 3-Sulfinylpyruvate. 3-Sulfino-L-alanine + 2-Oxoglutarate <=> 3-Sulfinylpyruvate + L-Glutamate (R02619, EC 2.6.1.1). Catalysed by aspartate aminotransferase: Y590_09875.
* Mercaptopyruvate => Pyruvate. Mercaptopyruvate + Thioredoxin <=> Hydrogen sulfide + Pyruvate + Thioredoxin disulfide (R03105, EC 2.8.1.2). Catalysed by thiosulfate/3-mercaptopyruvate sulfurtransferase: sseA (Y590_12265).
* L-Cysteine <=> Mercaptopyruvate. L-Cysteine + 2-Oxoglutarate <=> Mercaptopyruvate + Glutamate (R00896, EC 2.6.1.1). Catalysed by aspartate aminotransferase: Y590_09875.
* L-Cysteate <=> 3-Sulfopyruvate. L-Cysteate + 2-Oxoglutarate <=> 3-Sulfopyruvate + L-Glutamate (R02433, EC 2.6.1.1). Catalysed by aspartate aminotransferase: Y590_09875.
* L-Cysteate => HSO3- + Pyruvate. L-Cysteate + H2O <=> Pyruvate + HSO3- + Ammonia (R07634, EC 4.4.1.25). Catalysed by L-cysteate sulfo-lyase: Y590_11380.
* L-Cystine => Thiocysteine. L-Cystine + H2O <=> Pyruvate + Ammonia + Thiocysteine (R02408, EC 4.4.1.13). Catalysed by cysteine-S-conjugate beta-lyase: Y590_21235.
* O-Phospho-L-serine => L-Cysteine. O-Phospho-L-serine + Hydrogen sulfide <=> L-Cysteine + Orthophosphate (R07274, EC 2.5.1.47). Catalysed by cysteine synthase: Y590_03875, Y590_06440.
* (2R)-3-Sulfolactate <=> 3-Sulfopyruvate. (2R)-3-Sulfolactate + NAD+ <=> 3-Sulfopyruvate + NADH + H+ (R07136, EC 1.1.1.37). Catalysed by malate dehydrogenase: Y590_07735.
* D-Cysteate + H2O <=> Pyruvate + HSO3- + Ammonia (R13759). Catalysed by L-cysteate sulfo-lyase: Y590_11380.

The pathway described above: Cysteine and methionine metabolism - Methylobacterium sp. AMS5
KEGG pathway meta00270
Class: Metabolism > Amino acid metabolism

## Modules complete in this genome
* Cysteine biosynthesis, serine => cysteine (M00021)
* Methionine biosynthesis, aspartate => homoserine => methionine (M00017)
